Nitrotoluene degradation in Rhodopseudomonas palustris (strain DX-1)
Subsystem of Path2Models BMID000000141678, a genome-scale metabolic model of Rhodopseudomonas palustris (strain DX-1). It holds 4 reactions and 7 genes.
The model assigns no subsystems; reactions are grouped by the KEGG pathway of their KEGG reaction, so a group may be only a fragment of its pathway. Arrows are two-way because the pipeline did not curate directions.

reaction | equation | compartment | EC | gene rule | PMID
MNXR17778_i: R08034 | 2,4-Diamino-6-nitrotoluene <-> 2,4-Diamino-6-hydroxylaminotoluene | intracellular | 1.12.7.2, 1.12.99.6, 1.2.7.1, 1.2.7.4, 1.2.99.2, 2.1.1.245 | Rpdx1_1540 or Rpdx1_1541 or Rpdx1_4842 or Rpdx1_4844 or Rpdx1_0491 or Rpdx1_0492 | -
MNXR17785_i: R08042 | H2O + 2-hydroxylamino-4,6-dinitrotoluene + 2 NAD(+) <-> 2 H(+) + 2 NADH(2-) + 2,4,6-trinitrotoluene | intracellular | 1.-.-.- | Rpdx1_4622 | -
MNXR17762_i: R08017 | 2 H(+) + 2 NADH(2-) + 2,4,6-trinitrotoluene <-> 4-hydroxylamino-2,6-dinitrotoluene + H2O + 2 NAD(+) | intracellular | 1.-.-.- | Rpdx1_4622 | -
MNXR8970_i: R08014 | 2 H(+) + 2,4,6-trinitrotoluene + 2 NADPH <-> 4-hydroxylamino-2,6-dinitrotoluene + H2O + 2 NADP(+) | intracellular | 1.-.-.-, 1.7.1.- | Rpdx1_4622 | -

Genes: Rpdx1_1540, Rpdx1_1541, Rpdx1_4842, Rpdx1_4844, Rpdx1_0491, Rpdx1_0492, Rpdx1_4622